A KEGG organism pathway
Organism: Aliarcobacter butzleri ED-1 (Prokaryotes > Bacteria > Campylobacterota > Aliarcobacter)
Derived from the reference map by orthology, which does not show that the pathway is active here.

Reactions
  di-trans,poly-cis-Undecaprenyl diphosphate => di-trans,poly-cis-Undecaprenyl phosphate. di-trans,poly-cis-Undecaprenyl diphosphate + H2O <=> di-trans,poly-cis-Undecaprenyl phosphate + Orthophosphate (R05627, EC 3.6.1.27). Catalysed by undecaprenyl-diphosphatase: ABED_1724.
  D-Alanine + (DAG)1 (Glc)2 (GlcNAc)1 (Gro)2 (*)1 (P)2 => (Ala)1 (DAG)1 (Glc)2 (GlcNAc)1 (Gro)2 (*)1 (P)2. ATP + D-Alanine + G13185 <=> AMP + Diphosphate + G13186 (R12812, EC 6.1.1.13). Catalysed by D-alanine--poly(phosphoribitol) ligase subunit 1: ABED_1195; membrane protein involved in D-alanine export: ABED_1196; D-alanine transfer protein: ABED_1198.
  D-Alanine + (DAG)1 (Gal)2 (Glc)1 (Gro)2 (*)1 (P)2 => (Ala)1 (DAG)1 (Gal)2 (Glc)1 (Gro)2 (*)1 (P)2. ATP + D-Alanine + G13192 <=> AMP + Diphosphate + G13193 (R12904, EC 6.1.1.13). Catalysed by D-alanine--poly(phosphoribitol) ligase subunit 1: ABED_1195; membrane protein involved in D-alanine export: ABED_1196; D-alanine transfer protein: ABED_1198.
  D-Alanine + alpha-Glycosylated WTA => (Ala)1 (Glc)1 (GlcNAc)1 (Gro)2 (ManNAc)1 (*)1 (P)2 (PP-Und)1. ATP + D-Alanine + alpha-Glycosylated WTA <=> AMP + Diphosphate + G13180 (R12863, EC 6.1.1.13). Catalysed by D-alanine--poly(phosphoribitol) ligase subunit 1: ABED_1195; membrane protein involved in D-alanine export: ABED_1196; D-alanine transfer protein: ABED_1198.
  D-Alanine + beta-Glycosylated WTA => (Ala)1 (Glc)1 (GlcNAc)1 (Gro)1 (ManNAc)1 (Rib-ol)2 (*)1 (P)3 (PP-Und)1. ATP + D-Alanine + beta-Glycosylated WTA <=> AMP + Diphosphate + G13171 (R12867, EC 6.1.1.13). Catalysed by D-alanine--poly(phosphoribitol) ligase subunit 1: ABED_1195; membrane protein involved in D-alanine export: ABED_1196; D-alanine transfer protein: ABED_1198.
  D-Alanine + alpha-O-GlcNAcylated WTA => (Ala)1 (GlcNAc)2 (Gro)2 (ManNAc)1 (Rib-ol)1 (*)1 (P)3 (PP-Und)1. ATP + D-Alanine + alpha-O-GlcNAcylated WTA <=> AMP + Diphosphate + G13175 (R12871, EC 6.1.1.13). Catalysed by D-alanine--poly(phosphoribitol) ligase subunit 1: ABED_1195; membrane protein involved in D-alanine export: ABED_1196; D-alanine transfer protein: ABED_1198.
  D-Alanine + beta-O-GlcNAcylated WTA => (Ala)1 (GlcNAc)2 (Gro)2 (ManNAc)1 (Rib-ol)1 (*)1 (P)3 (PP-Und)1. ATP + D-Alanine + beta-O-GlcNAcylated WTA <=> AMP + Diphosphate + G13177 (R12873, EC 6.1.1.13). Catalysed by D-alanine--poly(phosphoribitol) ligase subunit 1: ABED_1195; membrane protein involved in D-alanine export: ABED_1196; D-alanine transfer protein: ABED_1198.
  D-Alanine + (GlcNAc)2 (Gro)2 (ManNAc)1 (Rib-ol)1 (*)1 (P)3 (PP-Und)1 => (Ala)1 (GlcNAc)2 (Gro)2 (ManNAc)1 (Rib-ol)1 (*)1 (P)3 (PP-Und)1. ATP + D-Alanine + G13178 <=> AMP + Diphosphate + G13179 (R12875, EC 6.1.1.13). Catalysed by D-alanine--poly(phosphoribitol) ligase subunit 1: ABED_1195; membrane protein involved in D-alanine export: ABED_1196; D-alanine transfer protein: ABED_1198.

Name of this pathway: Teichoic acid biosynthesis - Aliarcobacter butzleri ED-1
KEGG pathway abt00552
Class: Metabolism > Glycan biosynthesis and metabolism

Teichoic acids (TAs) are a class of cell surface glycopolymers found in the cell wall of Gram-positive bacteria. They are anionic polymers consisting of glycerol phosphate (GroP) or ribitol phosphate (RboP) repeat units linked by phosphodiester bonds. There are two types of teichoic acids: wall teichoic acid (WTA), which is attached to peptidoglycan by a disaccharide linkage unit, and lipoteichoic acid (LTA), which is attached to the plasma membrane by the Glc-DAG anchor. The repat units of both WTA and LTA may further be modified by glycosyl residues and/or D-alanine esters, generating structural variations.
